AGORA2 Staphylococcus epidermidis A487: Terpenoid backbone biosynthesis
Organism: Staphylococcus epidermidis A487
5 reactions and 3 genes.

- 4-(cytidine 5-diphospho)-2-C-methyl-D-erythritol + ATP → 2-phospho-4-(cytidine 5-diphospho)-2-C-methyl-D-erythritol + ADP + H+ in the cytosol. 4-(cytidine 5-diphospho)-2-C-methyl-D-erythritol kinase (EC 2.7.1.148), encoded by SEA486_RS00620.
- 2-trans,6-trans,10-trans-geranylgeranyl diphosphate(3-) + Isopentenyl diphosphate → all-trans-Pentaprenyl diphosphate + Diphosphate in the cytosol. geranylgeranyltranstransferase (EC 2.5.1.81), encoded by SEA486_RS05090 or SEA486_RS05100.
- Isopentenyl diphosphate + all-trans-Pentaprenyl diphosphate → all-trans-Hexaprenyl diphosphate + Diphosphate in the cytosol. trans-pentaprenyltranstransferase (EC 2.5.1.90), encoded by SEA486_RS05090 or SEA486_RS05100.
- all-trans-Hexaprenyl diphosphate + Isopentenyl diphosphate → all-trans-Heptaprenyl diphosphate + Diphosphate in the cytosol. trans-hexaprenyltranstransferase (EC 2.5.1.30), encoded by SEA486_RS05100 and SEA486_RS05090.
- all-trans-Heptaprenyl diphosphate + Isopentenyl diphosphate → all-trans-Octaprenyl diphosphate + Diphosphate in the cytosol. all-trans-Heptaprenyltransferase (EC 2.5.1.90), no gene assigned.

Genes: SEA486_RS00620, SEA486_RS05090, SEA486_RS05100